One subsystem of Path2Models BMID000000142036, a genome-scale metabolic model of Danio rerio: 82 reactions and 105 genes.
The model assigns no subsystems; reactions are grouped by the KEGG pathway of their KEGG reaction, so a group may be only a fragment of its pathway. Arrows are two-way because the pipeline did not curate directions.

1. Orotidine-5'-phosphate:diphosphate phospho-alpha-D-ribosyl-transferase, EC 2.4.2.10
   orotate + 5-phosphoribosyl diphosphate <=> diphosphate(3-) + orotidine 5'-phosphate(3-)  (intracellular)
   Genes: umps

2. orotidine-5'-phosphate carboxy-lyase (UMP-forming), EC 4.1.1.23
   H(+) + orotidine 5'-phosphate(3-) <=> CO(2) + UMP(2-)  (intracellular)
   Genes: umps

3. N-Carbamoyl-beta-alanine amidohydrolase, EC 3.5.1.6
   2 H(+) + H2O + N-carbamoyl-beta-alaninate <=> CO(2) + beta-alanine zwitterion + NH4(+)  (intracellular)
   Genes: upb1

4. 3-Ureidoisobutyrate amidohydrolase, EC 3.5.1.6
   2 H(+) + 3-ureido-isobutyrate + H2O <=> CO(2) + NH4(+) + 3-aminoisobutyric acid  (intracellular)
   Genes: upb1

5. UTP:ammonia ligase (ADP-forming), EC 6.3.4.2
   2 H(+) + CTP(3-) + ADP + phosphate <=> UTP (3-) + NH4(+) + ATP  (intracellular)
   Genes: ctps1a

6. Cytidine aminohydrolase, EC 3.5.4.5
   H(+) + H2O + cytidine <=> NH4(+) + uridine  (intracellular)
   Genes: cdab or cdaa

7. dCMP aminohydrolase, EC 3.5.4.12, 3.5.4.14
   H(+) + H2O + dCMP(2-) <=> NH4(+) + dUMP  (intracellular)
   Genes: dctd

8. dUTP nucleotidohydrolase, EC 3.6.1.19, 3.6.1.23
   H2O + dUTP(3-) <=> H(+) + diphosphate(3-) + dUMP  (intracellular)
   Genes: dut or itpa

9. ATP:dUMP phosphotransferase, EC 2.7.4.14, 2.7.4.22, 2.7.4.25, 2.7.4.4, 2.7.4.9, 2.7.4.-
   dUDP + ADP <=> dUMP + ATP  (intracellular)
   Genes: dtymk

10. ATP:deoxyuridine 5'-phosphotransferase, EC 2.7.1.21, 2.7.1.76
   H(+) + dUMP + ADP <=> ATP + 2'-deoxyuridine  (intracellular)
   Genes: tk1 or tk1 or tk2

11. Deoxycytidine aminohydrolase, EC 3.5.4.14, 3.5.4.5
   H(+) + H2O + 2'-deoxycytidine <=> NH4(+) + 2'-deoxyuridine  (intracellular)
   Genes: cdab or cdaa

12. deoxyuridine:orthophosphate 2-deoxy-D-ribosyltransferase, EC 2.4.2.1, 2.4.2.2, 2.4.2.23, 2.4.2.4
   2'-deoxyuridine + phosphate <=> uracil + 2-deoxy-alpha-D-ribose 1-phosphate(2-)  (intracellular)
   Genes: pnp6 or pnp5a

13. UMP:diphosphate phospho-alpha-D-ribosyltransferase, EC 2.4.2.9
   uracil + 5-phosphoribosyl diphosphate <=> diphosphate(3-) + UMP(2-)  (intracellular)
   Genes: uprt

14. UTP:RNA uridylyltransferase, EC 2.7.7.48, 2.7.7.52, 2.7.7.6
   diphosphate(3-) + A 3'-phosphopolynucleotide <=> UTP (3-) + A 3'-phosphopolynucleotide  (intracellular)
   Genes: polr3g or polr2b or polr2g or polr1b or polr1a or polr2c or polr3e or polr3c or polr3d or polr1c or polr3f or polr1f or polr2d or polr3h or polr2f or polr3k or polr2eb or polr1d or polr3glb or polr2i or polr1h or polr2h or polr2a or polr2l or polr1e or polr2j or polr3b or polr3a or polr2k

15. polyribonucleotide:phosphate uridylyltransferase, EC 2.7.7.8
   UDP + A 3'-phosphopolynucleotide <=> A 3'-phosphopolynucleotide + phosphate  (intracellular)
   Genes: pnpt1

16. CTP:RNA cytidylyltransferase (DNA-directed), EC 2.7.7.48, 2.7.7.6
   A 3'-phosphopolynucleotide + CTP(3-) <=> diphosphate(3-) + A 3'-phosphopolynucleotide  (intracellular)
   Genes: polr3g or polr2b or polr2g or polr1b or polr1a or polr2c or polr3e or polr3c or polr3d or polr1c or polr3f or polr1f or polr2d or polr3h or polr2f or polr3k or polr2eb or polr1d or polr3glb or polr2i or polr1h or polr2h or polr2a or polr2l or polr1e or polr2j or polr3b or polr3a or polr2k

17. polyribonucleotide:phosphate cytidylyltransferase, EC 2.7.7.8
   CDP + A 3'-phosphopolynucleotide <=> A 3'-phosphopolynucleotide + phosphate  (intracellular)
   Genes: pnpt1

18. Deoxycytidine triphosphate:DNA deoxynucleotidyltransferase (DNA-directed), EC 2.7.7.7
   diphosphate(3-) + DNA <=> dCTP(3-) + DNA  (intracellular)
   Genes: pole2 or prim1 or pola1 or pola2 or pole3 or prim2 or pole or pole4 or pold1 or pold4 or pold3 or pold2 or polg2 or polg or rev3l

19. dCTP:uridine 5'-phosphotransferase, EC 2.7.1.48
   2 H(+) + dCDP + UMP(2-) <=> uridine + dCTP(3-)  (intracellular)
   Genes: uck2a or uck2b or uck1 or uckl1b or si:ch211-243j20.2

20. dCTP:cytidine 5'-phosphotransferase, EC 2.7.1.48
   2 H(+) + CMP + dCDP <=> cytidine + dCTP(3-)  (intracellular)
   Genes: uck2a or uck2b or uck1 or uckl1b or si:ch211-243j20.2

21. ATP:cytidine 5'-phosphotransferase, EC 2.7.1.-, 2.7.1.48, 2.7.1.76
   H(+) + CMP + ADP <=> ATP + cytidine  (intracellular)
   Genes: uck2a or uck2b or uck1 or uckl1b or si:ch211-243j20.2

22. UTP:cytidine 5'-phosphotransferase, EC 2.7.1.48
   2 H(+) + UDP + CMP <=> UTP (3-) + cytidine  (intracellular)
   Genes: uck2a or uck2b or uck1 or uckl1b or si:ch211-243j20.2

23. GTP:cytidine 5'-phosphotransferase, EC 2.7.1.-, 2.7.1.48
   H(+) + cytidine + GTP <=> H(+) + GDP(2-) + CMP  (intracellular)
   Genes: uck2a or uck2b or uck1 or uckl1b or si:ch211-243j20.2

24. GTP:uridine 5'-phosphotransferase, EC 2.7.1.48
   H(+) + uridine + GTP <=> H(+) + GDP(2-) + UMP(2-)  (intracellular)
   Genes: uck2a or uck2b or uck1 or uckl1b or si:ch211-243j20.2

25. ATP:UMP phosphotransferase, EC 2.7.4.14, 2.7.4.22, 2.7.4.25, 2.7.4.4
   UDP + ADP <=> ATP + UMP(2-)  (intracellular)
   Genes: cmpk1 or cmpk2

26. UDP phosphohydrolase, EC 3.1.3.31, 3.6.1.15, 3.6.1.22, 3.6.1.42, 3.6.1.5, 3.6.1.6, 3.6.1.9, 3.6.4.9
   UDP + H2O <=> H(+) + UMP(2-) + phosphate  (intracellular)
   Genes: cant1a or entpd4 or cant1b or entpd6 or entpd5a or entpd3 or entpd8 or entpd1

27. ATP:uridine 5'-phosphotransferase, EC 2.7.1.48
   H(+) + ADP + UMP(2-) <=> uridine + ATP  (intracellular)
   Genes: uck2a or uck2b or uck1 or uckl1b or si:ch211-243j20.2

28. UTP:uridine 5'-phosphotransferase, EC 2.7.1.48
   2 H(+) + UDP + UMP(2-) <=> UTP (3-) + uridine  (intracellular)
   Genes: uck2a or uck2b or uck1 or uckl1b or si:ch211-243j20.2

29. ITP:uridine 5'-phosphotransferase, EC 2.7.1.48
   2 H(+) + UMP(2-) + IDP <=> uridine + ITP(3-)  (intracellular)
   Genes: uck2a or uck2b or uck1 or uckl1b or si:ch211-243j20.2

30. ITP:cytidine 5'-phosphotransferase, EC 2.7.1.48
   2 H(+) + CMP + IDP <=> cytidine + ITP(3-)  (intracellular)
   Genes: uck2a or uck2b or uck1 or uckl1b or si:ch211-243j20.2

31. dATP:cytidine 5'-phosphotransferase, EC 2.7.1.48
   H(+) + CMP + dADP <=> dATP + cytidine  (intracellular)
   Genes: uck2a or uck2b or uck1 or uckl1b or si:ch211-243j20.2

32. dGTP:cytidine 5'-phosphotransferase, EC 2.7.1.48
   2 H(+) + CMP + dGDP <=> cytidine + dGTP(3-)  (intracellular)
   Genes: uck2a or uck2b or uck1 or uckl1b or si:ch211-243j20.2

33. dTTP:cytidine 5'-phosphotransferase, EC 2.7.1.48
   2 H(+) + dTDP + CMP <=> cytidine + dTTP(3-)  (intracellular)
   Genes: uck2a or uck2b or uck1 or uckl1b or si:ch211-243j20.2

34. dUTP:cytidine 5'-phosphotransferase, EC 2.7.1.48
   2 H(+) + CMP + dUDP <=> cytidine + dUTP(3-)  (intracellular)
   Genes: uck2a or uck2b or uck1 or uckl1b or si:ch211-243j20.2

35. Cytidine-5'-monophosphate phosphohydrolase, EC 3.1.3.1, 3.1.3.2, 3.1.3.5
   H2O + CMP <=> cytidine + phosphate  (intracellular)
   Genes: nt5c3a or nt5c2a or nt5e or nt5c2b or nt5c1bb or nt5c1aa or nt5c1ba or nt5c1ab

36. dUTP:uridine 5'-phosphotransferase, EC 2.7.1.48
   2 H(+) + dUDP + UMP(2-) <=> uridine + dUTP(3-)  (intracellular)
   Genes: uck2a or uck2b or uck1 or uckl1b or si:ch211-243j20.2

37. ATP:dUDP phosphotransferase, EC 2.7.4.6
   H(+) + ATP + dUDP <=> dUTP(3-) + ADP  (intracellular)
   Genes: nme2b.1 or nme2b.2 or nme3 or nme7 or nme2a or nme4 or nme5 or nme6

38. dATP:uridine 5'-phosphotransferase, EC 2.7.1.48
   H(+) + dADP + UMP(2-) <=> dATP + uridine  (intracellular)
   Genes: uck2a or uck2b or uck1 or uckl1b or si:ch211-243j20.2

39. dGTP:uridine 5'-phosphotransferase, EC 2.7.1.48
   2 H(+) + dGDP + UMP(2-) <=> uridine + dGTP(3-)  (intracellular)
   Genes: uck2a or uck2b or uck1 or uckl1b or si:ch211-243j20.2

40. dTTP:uridine 5'-phosphotransferase, EC 2.7.1.48
   2 H(+) + dTDP + UMP(2-) <=> uridine + dTTP(3-)  (intracellular)
   Genes: uck2a or uck2b or uck1 or uckl1b or si:ch211-243j20.2

41. deoxythymidine triphosphate:DNA deoxynucleotidyltransferase (DNA-directed), EC 2.7.7.7
   diphosphate(3-) + DNA <=> dTTP(3-) + DNA  (intracellular)
   Genes: pole2 or prim1 or pola1 or pola2 or pole3 or prim2 or pole or pole4 or pold1 or pold4 or pold3 or pold2 or polg2 or polg or rev3l

42. ATP:dTDP phosphotransferase, EC 2.7.4.6
   H(+) + dTDP + ATP <=> dTTP(3-) + ADP  (intracellular)
   Genes: nme2b.1 or nme2b.2 or nme3 or nme7 or nme2a or nme4 or nme5 or nme6

43. dTTP nucleotidohydrolase, EC 3.6.1.15, 3.6.1.39, 3.6.1.5
   H2O + dTTP(3-) <=> H(+) + dTDP + phosphate  (intracellular)
   Genes: entpd3 or entpd8 or entpd1

44. ATP:dTMP phosphotransferase, EC 2.7.4.12, 2.7.4.9
   dTDP + ADP <=> dTMP + ATP  (intracellular)
   Genes: dtymk

45. 5,10-Methylenetetrahydrofolate:dUMP C-methyltransferase, EC 2.1.1.45
   (6R)-5,10-methylenetetrahydrofolate + dUMP <=> dTMP + dihydrofolate(2-)  (intracellular)
   Genes: tyms

46. dTDP phosphohydrolase, EC 3.1.3.2, 3.6.1.15, 3.6.1.5
   dTDP + H2O <=> H(+) + dTMP + phosphate  (intracellular)
   Genes: entpd3 or entpd8 or entpd1

47. Thymidylate 5'-phosphohydrolase, EC 3.1.3.35, 3.1.3.5
   H2O + dTMP <=> thymidine + phosphate  (intracellular)
   Genes: nt5c3a or nt5c2a or nt5e or nt5c2b or nt5c1bb or nt5c1aa or nt5c1ba or nt5c1ab

48. ATP:thymidine 5'-phosphotransferase, EC 2.7.1.21
   H(+) + dTMP + ADP <=> ATP + thymidine  (intracellular)
   Genes: tk1 or tk1 or tk2

49. Uridine 5'-monophosphate phosphohydrolase, EC 3.1.3.1, 3.1.3.2, 3.1.3.25, 3.1.3.31, 3.1.3.5, 3.1.4.16
   H2O + UMP(2-) <=> uridine + phosphate  (intracellular)
   Genes: nt5c3a or nt5c2a or nt5e or nt5c2b or nt5c1bb or nt5c1aa or nt5c1ba or nt5c1ab

50. Uridine:phosphate alpha-D-ribosyltransferase, EC 2.4.2.2, 2.4.2.3
   uridine + phosphate <=> uracil + alpha-D-ribose 1-phosphate(2-)  (intracellular)
   Genes: upp2 or upp1

51. 5,6-Dihydrouracil:NADP+ oxidoreductase, EC 1.3.1.1, 1.3.1.2
   H(+) + uracil + NADPH <=> NADP(+) + 5,6-dihydrouracil  (intracellular)
   Genes: dpydb

52. 5,6-Dihydrouracil amidohydrolase, EC 3.5.2.2
   H2O + 5,6-dihydrouracil <=> H(+) + N-carbamoyl-beta-alaninate  (intracellular)
   Genes: dpys

53. 5,6-Dihydrouracil:NAD+ oxidoreductase, EC 1.3.1.1
   H(+) + NADH(2-) + uracil <=> 5,6-dihydrouracil + NAD(+)  (intracellular)
   Genes: dpydb

54. (S)-dihydroorotate:NAD+ oxidoreductase, EC 1.3.1.14, 1.3.3.2, 1.3.99.11
   H(+) + NADH(2-) + orotate <=> (S)-dihydroorotate + NAD(+)  (intracellular)
   Genes: dhodh

55. (S)-dihydroorotate amidohydrolase, EC 3.5.2.3
   H2O + (S)-dihydroorotate <=> H(+) + N-carbamoyl-L-aspartate(2-)  (intracellular)
   Genes: cad

56. carbamoyl-phosphate:L-aspartate carbamoyltransferase, EC 2.1.3.2
   H(+) + N-carbamoyl-L-aspartate(2-) + phosphate <=> carbamoyl phosphate(2-) + L-aspartate(1-)  (intracellular)
   Genes: cad

57. hydrogen-carbonate:L-glutamine amido-ligase (ADP-forming, carbamate-phosphorylating), EC 6.3.5.5
   H2O + 2 ATP + L-glutamine zwitterion + bicarbonate <=> 2 H(+) + carbamoyl phosphate(2-) + 2 ADP + L-glutamate + phosphate  (intracellular)
   Genes: cad

58. UTP:L-glutamine amido-ligase (ADP-forming), EC 6.3.4.2
   2 H(+) + CTP(3-) + ADP + L-glutamate + phosphate <=> UTP (3-) + H2O + ATP + L-glutamine zwitterion  (intracellular)
   Genes: ctps1a

59. ATP:UDP phosphotransferase, EC 2.7.4.6
   H(+) + UDP + ATP <=> UTP (3-) + ADP  (intracellular)
   Genes: nme2b.1 or nme2b.2 or nme3 or nme7 or nme2a or nme4 or nme5 or nme6

60. UTP phosphohydrolase, EC 3.1.3.31, 3.1.3.8, 3.6.1.15, 3.6.1.28, 3.6.1.3, 3.6.1.39, 3.6.1.5, 3.6.1.6, 3.6.1.9, 3.6.3.44, 3.6.4.1, 3.6.4.12, 3.6.4.13, 3.6.4.2, 3.6.4.8, 3.6.4.9
   H(+) + H(+) + UDP + phosphate <=> UTP (3-) + H2O  (intracellular)
   Genes: entpd3 or entpd8 or entpd1

61. Uridine triphosphate pyrophosphohydrolase, EC 3.1.3.31, 3.1.4.1, 3.6.1.19, 3.6.1.23, 3.6.1.8, 3.6.1.9
   H(+) + diphosphate(3-) + UMP(2-) <=> UTP (3-) + H2O  (intracellular)
   Genes: itpa

62. P1,P4-bis(5'-uridyl)-tetraphosphate uridylohydrolase, EC 3.6.1.17
   H2O + UppppU <=> H(+) + UTP (3-) + UMP(2-)  (intracellular)
   Genes: nudt2

63. UDP-glucose glucophosphohydrolase, EC 3.6.1.45, 3.6.1.8, 3.6.1.9
   H2O + UDP-D-glucose(2-) <=> 2 H(+) + UMP(2-) + alpha-D-glucose 1-phosphate(2-)  (intracellular)
   Genes: enpp1

64. (S)-dihydroorotate:quinone oxidoreductase, EC 1.3.5.2
   orotate + a quinol <=> a quinone + (S)-dihydroorotate  (intracellular)
   Genes: dhodh

65. (S)-dihydroorotate:fumarate oxidoreductase, EC 1.3.98.1
   orotate + succinate(2-) <=> (S)-dihydroorotate + fumarate(2-)  (intracellular)
   Genes: dhodh

66. 5,6-Dihydrothymine:NAD+ oxidoreductase, EC 1.3.1.1
   H(+) + NADH(2-) + thymine <=> 5,6-dihydrothymine + NAD(+)  (intracellular)
   Genes: dpydb

67. 5,6-Dihydrothymine:NADP+ oxidoreductase, EC 1.3.1.2
   H(+) + thymine + NADPH <=> NADP(+) + 5,6-dihydrothymine  (intracellular)
   Genes: dpydb

68. 5,6-Dihydrothymine amidohydrolase, EC 3.5.2.2
   H2O + 5,6-dihydrothymine <=> H(+) + 3-ureido-isobutyrate  (intracellular)
   Genes: dpys

69. NADPH:oxidized-thioredoxin oxidoreductase, EC 1.6.4.5, 1.8.1.9
   H(+) + thioredoxin disulfide + NADPH <=> thioredoxin + NADP(+)  (intracellular)
   Genes: txnrd3

70. 2'-Deoxyuridine 5'-diphosphate:oxidized-thioredoxin 2'-oxidoreductase, EC 1.17.4.1
   thioredoxin + UDP <=> thioredoxin disulfide + H2O + dUDP  (intracellular)
   Genes: rrm2 or rrm2 or rrm1

71. 2'-Deoxycytidine diphosphate:oxidized-thioredoxin 2'-oxidoreductase, EC 1.17.4.1
   thioredoxin + CDP <=> thioredoxin disulfide + H2O + dCDP  (intracellular)
   Genes: rrm2 or rrm2 or rrm1

72. ATP:dCDP phosphotransferase, EC 2.7.4.6
   H(+) + ATP + dCDP <=> dCTP(3-) + ADP  (intracellular)
   Genes: nme2b.1 or nme2b.2 or nme3 or nme7 or nme2a or nme4 or nme5 or nme6

73. ATP:dCMP phosphotransferase, EC 2.7.4.14, 2.7.4.25, 2.7.4.-
   dCDP + ADP <=> dCMP(2-) + ATP  (intracellular)
   Genes: cmpk1 or cmpk2

74. ATP:deoxycitidine 5'-phosphotransferase, EC 2.7.1.145, 2.7.1.21, 2.7.1.74, 2.7.1.76
   H(+) + dCMP(2-) + ADP <=> ATP + 2'-deoxycytidine  (intracellular)
   Genes: dck or zgc:110540

75. 2'-Deoxycytidine 5'-monophosphate phosphohydrolase, EC 3.1.3.-, 3.1.3.5
   H2O + dCMP(2-) <=> 2'-deoxycytidine + phosphate  (intracellular)
   Genes: nt5c3a or nt5c2a or nt5e or nt5c2b or nt5c1bb or nt5c1aa or nt5c1ba or nt5c1ab

76. dCDP nucleotidohydrolase, EC 3.6.1.12, 3.6.1.15, 3.6.1.19, 3.6.1.6, 3.6.1.9
   H2O + dCDP <=> H(+) + dCMP(2-) + phosphate  (intracellular)
   Genes: cmpk1 or cmpk2

77. uracil hydro-lyase (adding D-ribose 5-phosphate;pseudouridine-5'-phosphate-forming), EC 3.2.-.-, 4.2.1.70
   H2O + pseudouridine 5'-phosphate(2-) <=> uracil + D-ribose 5-phosphate  (intracellular)
   Genes: zgc:136858

78. ATP:pseudouridine 5'-phosphotransferase, EC 2.7.1.83
   H(+) + pseudouridine 5'-phosphate(2-) + ADP <=> ATP + pseudouridine  (intracellular)
   Genes: zgc:136858

79. CTP phosphohydrolase, EC 3.1.3.2, 3.1.3.8, 3.1.4.16, 3.1.4.37, 3.6.1.15, 3.6.1.28, 3.6.1.3, 3.6.1.5, 3.6.1.6, 3.6.1.9, 3.6.3.44, 3.6.4.1, 3.6.4.12, 3.6.4.13, 3.6.4.2, 3.6.4.8, 3.6.4.9
   H2O + CTP(3-) <=> H(+) + CDP + phosphate  (intracellular)
   Genes: entpd3 or entpd8 or entpd1

80. ATP:CDP phosphotransferase, EC 2.7.4.3, 2.7.4.6
   H(+) + CDP + ATP <=> CTP(3-) + ADP  (intracellular)
   Genes: nme2b.1 or nme2b.2 or nme3 or nme7 or nme2a or nme4 or nme5 or nme6

81. CDP phosphohydrolase, EC 3.1.3.2, 3.1.3.31, 3.1.4.16, 3.1.4.37, 3.6.1.15, 3.6.1.5, 3.6.1.6, 3.6.1.9, 3.6.4.9
   H2O + CDP <=> H(+) + CMP + phosphate  (intracellular)
   Genes: entpd3 or entpd8 or entpd1

82. ATP:CMP phosphotransferase, EC 2.7.4.14, 2.7.4.25, 2.7.4.3
   CDP + ADP <=> ATP + CMP  (intracellular)
   Genes: cmpk1 or cmpk2

Genes: rrm2, rrm1, cad, umps, pnpt1, polr3g, polr2b, polr2g, polr1b, polr1a, polr2c, polr3e, polr3c, polr3d, polr1c, polr3f, polr1f, polr2d, polr3h, polr2f, polr3k, polr2eb, polr1d, polr3glb, polr2i, polr1h, polr2h, polr2a, polr2l, polr1e, polr2j, polr3b, polr3a, polr2k, nme2b.1, nme2b.2, nme3, nme7, nme2a, nme4, nme5, nme6, cmpk1, cmpk2, ctps1a, entpd3, entpd8, entpd1, cant1a, entpd4, cant1b, entpd6, entpd5a, uprt, uck2a, uck2b, uck1, uckl1b, si:ch211-243j20.2, nt5c3a, nt5c2a, nt5e, nt5c2b, nt5c1bb, nt5c1aa, nt5c1ba, nt5c1ab, upp2, upp1, dpydb, dpys, upb1, cdab, cdaa, txnrd3, pole2, prim1, pola1, pola2, pole3, prim2, pole, pole4, pold1, pold4, pold3, pold2, polg2, polg, rev3l, dck, zgc:110540, dctd, dut, itpa, dtymk, tk1, tk2, pnp6, pnp5a, tyms, dhodh, zgc:136858, nudt2, enpp1

Subsystem: Pyrimidine metabolism